Amino sugar and nucleotide sugar metabolism in Phascolarctobacterium succinatutens
Subsystem of 626940.0 (lanl/friendlyNets), a genome-scale metabolic model of Phascolarctobacterium succinatutens. It holds 8 reactions and 5 genes.
The model file names no subsystems; reactions are grouped by the subsystem or pathway that their identifiers have in BiGG, VMH, KEGG or MetaCyc, so a group may be only a fragment of its pathway.

1. UDP-N-acetylmuramate:NADP+ oxidoreductase, EC 1.1.1.158, 1.3.1.98
   NADP + UDP-MurNAc <=> UDP-N-acetylglucosamine enolpyruvate + NADPH + H+  (cytosol)
   Genes: UQT41168.1

2. Acetyl-CoA:D-glucosamine-1-phosphate N-acetyltransferase, EC 2.3.1.157
   D-Glucosamine1-phosphate + Acetyl-CoA => N-Acetyl-D-glucosamine1-phosphate + CoA + H+  (cytosol)
   Genes: UQT42250.1 and UQT42250.1

3. UTP:N-acetyl-alpha-D-glucosamine-1-phosphate uridylyltransferase, EC 2.7.7.23
   UTP + N-Acetyl-D-glucosamine1-phosphate => PPi + UDP-N-acetylglucosamine  (cytosol)
   Genes: UQT42250.1 and UQT42250.1

4. UDP-N-acetyl-D-glucosamine 2-epimerase, EC 3.2.1.183, 5.1.3.14
   H2O + UDP-N-acetylglucosamine => N-Acetyl-D-mannosamine + UDP  (cytosol)
   Genes: UQT43077.1

5. UDP-N-acetyl-D-glucosamine 2-epimerase, EC 5.1.3.14
   UDP-N-acetylglucosamine <=> UDP-N-acetyl-D-mannosamine  (cytosol)
   Genes: UQT43077.1

6. Phosphoenolpyruvate:UDP-N-acetyl-D-glucosamine 1-carboxyvinyl-transferase, EC 2.5.1.7
   UDP-N-acetylglucosamine + Phosphoenolpyruvate => Phosphate + UDP-N-acetylglucosamine enolpyruvate  (cytosol)
   Genes: UQT42273.1

7. UDP-N-acetyl-D-glucosamine 4-epimerase, EC 5.1.3.2, 5.1.3.7
   UDP-N-acetylglucosamine => UDP-N-acetyl-D-galactosamine  (cytosol)

8. D-Glucosamine 1-phosphate 1,6-phosphomutase, EC 5.4.2.10
   D-Glucosamine1-phosphate <=> D-Glucosamine phosphate  (cytosol)
   Genes: UQT42673.1

Genes: UQT43077.1, UQT41168.1, UQT42273.1, UQT42250.1, UQT42673.1